TCA cycle II (plants and fungi) in Parabacteroides distasonis ATCC 8503
Subsystem of Generated by homology with MetaCyc database (JunGeng/Microbiota-D3), a genome-scale metabolic model of Parabacteroides distasonis ATCC 8503. It holds 5 reactions and 6 genes.

reaction | equation | compartment | EC | gene rule | PMID
FUMHYDR-RXN: fumarase;fumarate hydratase;fumarase C;fumarase A;fumarase B | (S)-malate <=> fumarate + H2O | system | 4.2.1.2 | WP_005860810.1 or WP_009274949.1 | -
2OXOGLUTARATEDEH-RXN: 2-ketoglutarate dehydrogenase;dihydrolipoamide dehydrogenase;2-oxoglutarate dehydrogenase | 2-oxoglutarate + CoA + NAD+ => CO2 + NADH + succinyl-CoA | system | - | lpdA [WP_005860301.1] | -
MALATE-DEH-RXN: malate dehydrogenase;malate dehydrogenase (NAD-linked);malate dehydrogenase (NAD) | (S)-malate + NAD+ <=> NADH + oxaloacetate + H+ | system | 1.1.1.37 | mdh [WP_005855409.1] | -
CITSYN-RXN: citrate synthase | acetyl-CoA + oxaloacetate + H2O => citrate + CoA + H+ | system | 2.3.3.16, 2.3.3.1 | WP_029257178.1 | -
ACONITATEDEHYDR-RXN: citrate hydro-lyase;citrate dehydratase;citrate hydro-lyase (cis-aconitate-forming);aconitase;aconitate hydratase;Cytoplasmic aconitate hydratase | citrate <=> cis-aconitate + H2O | system | - | WP_011966311.1 | -

Genes: WP_005860810.1, WP_009274949.1, WP_029257178.1, WP_011966311.1, lpdA, mdh